A KEGG organism pathway
Organism: Lactococcus lactis subsp. lactis NCDO 2118 (Prokaryotes > Bacteria > Bacilli > Lactococcus) (part 1 of 5)
Genes are placed on KEGG's reference pathway by orthology. The organism may not use every step.

Reaction sequence 1:
1) Acetyl-[acyl-carrier protein] + Malonyl-[acyl-carrier protein] <=> Acetoacetyl-[acp]. Acetyl-[acyl-carrier protein] + Malonyl-[acyl-carrier protein] <=> Acetoacetyl-[acp] + CO2 + Acyl-carrier protein (R04355, EC 2.3.1.179). Catalysed by 3-oxoacyl-[acyl-carrier-protein] synthase II: fabF (NCDO2118_0791).
2) Acetoacetyl-[acp] <=> (3R)-3-Hydroxybutanoyl-[acyl-carrier protein]. (3R)-3-Hydroxybutanoyl-[acyl-carrier protein] + NADP+ <=> Acetoacetyl-[acp] + NADPH + H+ (R04533, EC 1.1.1.100). Catalysed by 3-oxoacyl-[acyl-carrier protein] reductase: NCDO2118_0099, NCDO2118_0790, NCDO2118_0809, fabG (NCDO2118_1892).
3) (3R)-3-Hydroxybutanoyl-[acyl-carrier protein] <=> But-2-enoyl-[acyl-carrier protein]. (3R)-3-Hydroxybutanoyl-[acyl-carrier protein] <=> But-2-enoyl-[acyl-carrier protein] + H2O (R04428, EC 4.2.1.59). Catalysed by 3-hydroxyacyl-[acyl-carrier-protein] dehydratase: fabZ1 (NCDO2118_0548), fabZ2 (NCDO2118_0793).
4) But-2-enoyl-[acyl-carrier protein] <=> Butyryl-[acp]. Butyryl-[acp] + NAD+ <=> But-2-enoyl-[acyl-carrier protein] + NADH + H+ (R04429, EC 1.3.1.9). Catalysed by enoyl-[acyl-carrier protein] reductase I: fabl (NCDO2118_0549); enoyl-[acyl-carrier protein] reductase II: yseE (NCDO2118_1893). Alternatively: Butyryl-[acp] + NADP+ <=> But-2-enoyl-[acyl-carrier protein] + NADPH + H+ (R04430, EC 1.3.1.10). Catalysed by enoyl-[acyl-carrier protein] reductase I: fabl.
5) Butyryl-[acp] + Malonyl-[acyl-carrier protein] <=> 3-Oxohexanoyl-[acp]. Butyryl-[acp] + Malonyl-[acyl-carrier protein] <=> 3-Oxohexanoyl-[acp] + CO2 + Acyl-carrier protein (R04952, EC 2.3.1.179). Catalysed by 3-oxoacyl-[acyl-carrier-protein] synthase II: fabF.
6) 3-Oxohexanoyl-[acp] <=> (3R)-3-Hydroxyhexanoyl-[acyl-carrier protein]. (3R)-3-Hydroxyhexanoyl-[acyl-carrier protein] + NADP+ <=> 3-Oxohexanoyl-[acp] + NADPH + H+ (R04953, EC 1.1.1.100). Catalysed by 3-oxoacyl-[acyl-carrier protein] reductase: NCDO2118_0099, NCDO2118_0790, NCDO2118_0809, fabG.
7) (3R)-3-Hydroxyhexanoyl-[acyl-carrier protein] <=> trans-Hex-2-enoyl-[acp]. (3R)-3-Hydroxyhexanoyl-[acyl-carrier protein] <=> trans-Hex-2-enoyl-[acp] + H2O (R04954, EC 4.2.1.59). Catalysed by 3-hydroxyacyl-[acyl-carrier-protein] dehydratase: fabZ1, fabZ2.
8) trans-Hex-2-enoyl-[acp] <=> Hexanoyl-[acp]. Hexanoyl-[acp] + NAD+ <=> trans-Hex-2-enoyl-[acp] + NADH + H+ (R04955, EC 1.3.1.9). Catalysed by enoyl-[acyl-carrier protein] reductase I: fabl; enoyl-[acyl-carrier protein] reductase II: yseE. Alternatively: Hexanoyl-[acp] + NADP+ <=> trans-Hex-2-enoyl-[acp] + NADPH + H+ (R04956, EC 1.3.1.10). Catalysed by enoyl-[acyl-carrier protein] reductase I: fabl.
9) Hexanoyl-[acp] + Malonyl-[acyl-carrier protein] <=> 3-Oxooctanoyl-[acp]. Hexanoyl-[acp] + Malonyl-[acyl-carrier protein] <=> 3-Oxooctanoyl-[acp] + CO2 + Acyl-carrier protein (R04957, EC 2.3.1.179). Catalysed by 3-oxoacyl-[acyl-carrier-protein] synthase II: fabF.
10) 3-Oxooctanoyl-[acp] <=> (3R)-3-Hydroxyoctanoyl-[acyl-carrier protein]. (3R)-3-Hydroxyoctanoyl-[acyl-carrier protein] + NADP+ <=> 3-Oxooctanoyl-[acp] + NADPH + H+ (R04536, EC 1.1.1.100). Catalysed by 3-oxoacyl-[acyl-carrier protein] reductase: NCDO2118_0099, NCDO2118_0790, NCDO2118_0809, fabG.
11) (3R)-3-Hydroxyoctanoyl-[acyl-carrier protein] <=> trans-Oct-2-enoyl-[acp]. (3R)-3-Hydroxyoctanoyl-[acyl-carrier protein] <=> trans-Oct-2-enoyl-[acp] + H2O (R04537, EC 4.2.1.59). Catalysed by 3-hydroxyacyl-[acyl-carrier-protein] dehydratase: fabZ1, fabZ2.
12) trans-Oct-2-enoyl-[acp] <=> Octanoyl-[acp]. Octanoyl-[acp] + NAD+ <=> trans-Oct-2-enoyl-[acp] + NADH + H+ (R04958, EC 1.3.1.9). Catalysed by enoyl-[acyl-carrier protein] reductase I: fabl; enoyl-[acyl-carrier protein] reductase II: yseE. Alternatively: Octanoyl-[acp] + NADP+ <=> trans-Oct-2-enoyl-[acp] + NADPH + H+ (R04959, EC 1.3.1.10). Catalysed by enoyl-[acyl-carrier protein] reductase I: fabl.
13) Octanoyl-[acp] + Malonyl-[acyl-carrier protein] <=> 3-Oxodecanoyl-[acp]. Octanoyl-[acp] + Malonyl-[acyl-carrier protein] <=> 3-Oxodecanoyl-[acp] + CO2 + Acyl-carrier protein (R04960, EC 2.3.1.179). Catalysed by 3-oxoacyl-[acyl-carrier-protein] synthase II: fabF.
14) 3-Oxodecanoyl-[acp] <=> (3R)-3-Hydroxydecanoyl-[acyl-carrier protein]. (3R)-3-Hydroxydecanoyl-[acyl-carrier protein] + NADP+ <=> 3-Oxodecanoyl-[acp] + NADPH (R04534, EC 1.1.1.100). Catalysed by 3-oxoacyl-[acyl-carrier protein] reductase: NCDO2118_0099, NCDO2118_0790, NCDO2118_0809, fabG.
15) (3R)-3-Hydroxydecanoyl-[acyl-carrier protein] <=> trans-Dec-2-enoyl-[acp]. (3R)-3-Hydroxydecanoyl-[acyl-carrier protein] <=> trans-Dec-2-enoyl-[acp] + H2O (R04535, EC 4.2.1.59). Catalysed by 3-hydroxyacyl-[acyl-carrier-protein] dehydratase: fabZ1, fabZ2.
16) trans-Dec-2-enoyl-[acp] <=> Decanoyl-[acp]. Decanoyl-[acp] + NAD+ <=> trans-Dec-2-enoyl-[acp] + NADH + H+ (R04961, EC 1.3.1.9). Catalysed by enoyl-[acyl-carrier protein] reductase I: fabl; enoyl-[acyl-carrier protein] reductase II: yseE. Alternatively: Decanoyl-[acp] + NADP+ <=> trans-Dec-2-enoyl-[acp] + NADPH + H+ (R04962, EC 1.3.1.10). Catalysed by enoyl-[acyl-carrier protein] reductase I: fabl.
17) Decanoyl-[acp] + Malonyl-[acyl-carrier protein] <=> 3-Oxododecanoyl-[acp]. Decanoyl-[acp] + Malonyl-[acyl-carrier protein] <=> 3-Oxododecanoyl-[acp] + CO2 + Acyl-carrier protein (R04963, EC 2.3.1.179). Catalysed by 3-oxoacyl-[acyl-carrier-protein] synthase II: fabF.
18) 3-Oxododecanoyl-[acp] <=> (3R)-3-Hydroxydodecanoyl-[acyl-carrier protein]. (3R)-3-Hydroxydodecanoyl-[acyl-carrier protein] + NADP+ <=> 3-Oxododecanoyl-[acp] + NADPH + H+ (R04964, EC 1.1.1.100). Catalysed by 3-oxoacyl-[acyl-carrier protein] reductase: NCDO2118_0099, NCDO2118_0790, NCDO2118_0809, fabG.
19) (3R)-3-Hydroxydodecanoyl-[acyl-carrier protein] <=> trans-Dodec-2-enoyl-[acp]. (3R)-3-Hydroxydodecanoyl-[acyl-carrier protein] <=> trans-Dodec-2-enoyl-[acp] + H2O (R04965, EC 4.2.1.59). Catalysed by 3-hydroxyacyl-[acyl-carrier-protein] dehydratase: fabZ1, fabZ2.
20) trans-Dodec-2-enoyl-[acp] <=> Dodecanoyl-[acyl-carrier protein]. Dodecanoyl-[acyl-carrier protein] + NAD+ <=> trans-Dodec-2-enoyl-[acp] + NADH + H+ (R04724, EC 1.3.1.9). Catalysed by enoyl-[acyl-carrier protein] reductase I: fabl; enoyl-[acyl-carrier protein] reductase II: yseE. Alternatively: Dodecanoyl-[acyl-carrier protein] + NADP+ <=> trans-Dodec-2-enoyl-[acp] + NADPH + H+ (R04725, EC 1.3.1.10). Catalysed by enoyl-[acyl-carrier protein] reductase I: fabl.
21) Dodecanoyl-[acyl-carrier protein] + Malonyl-[acyl-carrier protein] <=> 3-Oxotetradecanoyl-[acp]. Dodecanoyl-[acyl-carrier protein] + Malonyl-[acyl-carrier protein] <=> 3-Oxotetradecanoyl-[acp] + CO2 + Acyl-carrier protein (R04726, EC 2.3.1.179). Catalysed by 3-oxoacyl-[acyl-carrier-protein] synthase II: fabF.
22) 3-Oxotetradecanoyl-[acp] <=> (3R)-3-Hydroxytetradecanoyl-[acyl-carrier protein]. (3R)-3-Hydroxytetradecanoyl-[acyl-carrier protein] + NADP+ <=> 3-Oxotetradecanoyl-[acp] + NADPH + H+ (R04566, EC 1.1.1.100). Catalysed by 3-oxoacyl-[acyl-carrier protein] reductase: NCDO2118_0099, NCDO2118_0790, NCDO2118_0809, fabG.
23) (3R)-3-Hydroxytetradecanoyl-[acyl-carrier protein] <=> trans-Tetradec-2-enoyl-[acp]. (3R)-3-Hydroxytetradecanoyl-[acyl-carrier protein] <=> trans-Tetradec-2-enoyl-[acp] + H2O (R04568, EC 4.2.1.59). Catalysed by 3-hydroxyacyl-[acyl-carrier-protein] dehydratase: fabZ1, fabZ2.
24) trans-Tetradec-2-enoyl-[acp] <=> Tetradecanoyl-[acp]. Tetradecanoyl-[acp] + NAD+ <=> trans-Tetradec-2-enoyl-[acp] + NADH + H+ (R04966, EC 1.3.1.9). Catalysed by enoyl-[acyl-carrier protein] reductase I: fabl; enoyl-[acyl-carrier protein] reductase II: yseE. Alternatively: Tetradecanoyl-[acp] + NADP+ <=> trans-Tetradec-2-enoyl-[acp] + NADPH + H+ (R04967, EC 1.3.1.10). Catalysed by enoyl-[acyl-carrier protein] reductase I: fabl.
25) Tetradecanoyl-[acp] + Malonyl-[acyl-carrier protein] <=> 3-Oxohexadecanoyl-[acp]. Tetradecanoyl-[acp] + Malonyl-[acyl-carrier protein] <=> 3-Oxohexadecanoyl-[acp] + CO2 + Acyl-carrier protein (R04968, EC 2.3.1.179). Catalysed by 3-oxoacyl-[acyl-carrier-protein] synthase II: fabF.
26) 3-Oxohexadecanoyl-[acp] <=> (3R)-3-Hydroxypalmitoyl-[acyl-carrier protein]. (3R)-3-Hydroxypalmitoyl-[acyl-carrier protein] + NADP+ <=> 3-Oxohexadecanoyl-[acp] + NADPH + H+ (R04543, EC 1.1.1.100). Catalysed by 3-oxoacyl-[acyl-carrier protein] reductase: NCDO2118_0099, NCDO2118_0790, NCDO2118_0809, fabG.
27) (3R)-3-Hydroxypalmitoyl-[acyl-carrier protein] <=> trans-Hexadec-2-enoyl-[acp]. (3R)-3-Hydroxypalmitoyl-[acyl-carrier protein] <=> trans-Hexadec-2-enoyl-[acp] + H2O (R04544, EC 4.2.1.59). Catalysed by 3-hydroxyacyl-[acyl-carrier-protein] dehydratase: fabZ1, fabZ2.
28) trans-Hexadec-2-enoyl-[acp] <=> Hexadecanoyl-[acp]. Hexadecanoyl-[acp] + NAD+ <=> trans-Hexadec-2-enoyl-[acp] + NADH + H+ (R04969, EC 1.3.1.9). Catalysed by enoyl-[acyl-carrier protein] reductase I: fabl; enoyl-[acyl-carrier protein] reductase II: yseE. Alternatively: Hexadecanoyl-[acp] + NADP+ <=> trans-Hexadec-2-enoyl-[acp] + NADPH + H+ (R04970, EC 1.3.1.10). Catalysed by enoyl-[acyl-carrier protein] reductase I: fabl.

Reaction sequence 2 (genes listed for only part of it):
1) GTP <=> Formamidopyrimidine nucleoside triphosphate. GTP + H2O <=> Formamidopyrimidine nucleoside triphosphate (R00428, EC 3.5.4.16). Catalysed by GTP cyclohydrolase IA: folE (NCDO2118_1154).
2) Formamidopyrimidine nucleoside triphosphate <=> 2,5-Diaminopyrimidine nucleoside triphosphate. Formamidopyrimidine nucleoside triphosphate + H2O <=> 2,5-Diaminopyrimidine nucleoside triphosphate + Formate (R05046, EC 3.5.4.16). Catalysed by GTP cyclohydrolase IA: folE.
3) 2,5-Diaminopyrimidine nucleoside triphosphate <=> 2,5-Diamino-6-(5'-triphosphoryl-3',4'-trihydroxy-2'-oxopentyl)-amino-4-oxopyrimidine (R05048, EC 3.5.4.16). Catalysed by GTP cyclohydrolase IA: folE.
4) 2,5-Diamino-6-(5'-triphosphoryl-3',4'-trihydroxy-2'-oxopentyl)-amino-4-oxopyrimidine <=> 7,8-Dihydroneopterin 3'-triphosphate. 7,8-Dihydroneopterin 3'-triphosphate + H2O <=> 2,5-Diamino-6-(5'-triphosphoryl-3',4'-trihydroxy-2'-oxopentyl)-amino-4-oxopyrimidine (R04639, EC 3.5.4.16). Catalysed by GTP cyclohydrolase IA: folE.
5) 7,8-Dihydroneopterin 3'-triphosphate <=> Dihydroneopterin phosphate. 7,8-Dihydroneopterin 3'-triphosphate + H2O <=> Dihydroneopterin phosphate + Diphosphate (R04638, EC 3.6.1.67). Catalysed by dihydroneopterin triphosphate pyrophosphohydrolase: folQ (NCDO2118_1156).
6) Dihydroneopterin phosphate <=> 7,8-Dihydroneopterin. Reaction R04621. No gene is listed for this step.
7) 7,8-Dihydroneopterin <=> 6-(Hydroxymethyl)-7,8-dihydropterin. 7,8-Dihydroneopterin <=> Glycolaldehyde + 6-(Hydroxymethyl)-7,8-dihydropterin (R03504, EC 4.1.2.25). Catalysed by 7,8-dihydroneopterin aldolase/epimerase/oxygenase: folB (NCDO2118_1153).
8) 6-(Hydroxymethyl)-7,8-dihydropterin <=> 6-Hydroxymethyl-7,8-dihydropterin diphosphate. ATP + 6-(Hydroxymethyl)-7,8-dihydropterin <=> AMP + 6-Hydroxymethyl-7,8-dihydropterin diphosphate (R03503, EC 2.7.6.3). Catalysed by 2-amino-4-hydroxy-6-hydroxymethyldihydropteridine diphosphokinase: folE.
9) From the product of step 7: 6-(Hydroxymethyl)-7,8-dihydropterin <=> Dihydropteroate. 6-(Hydroxymethyl)-7,8-dihydropterin + 4-Aminobenzoate <=> Dihydropteroate + H2O (R03066, EC 2.5.1.15). Catalysed by dihydropteroate synthase: folP (NCDO2118_1155).
10) From the product of step 8: 6-Hydroxymethyl-7,8-dihydropterin diphosphate <=> Dihydropteroate. 6-Hydroxymethyl-7,8-dihydropterin diphosphate + 4-Aminobenzoate <=> Diphosphate + Dihydropteroate (R03067, EC 2.5.1.15). Catalysed by dihydropteroate synthase: folP.
11) Dihydropteroate <=> Dihydrofolate. ATP + Dihydropteroate + L-Glutamate <=> ADP + Orthophosphate + Dihydrofolate (R02237, EC 6.3.2.12, 6.3.2.17). Catalysed by dihydrofolate synthase / folylpolyglutamate synthase: folC (NCDO2118_1157).
12) Dihydrofolate <=> Tetrahydrofolate. Tetrahydrofolate + NAD+ <=> Dihydrofolate + NADH + H+ (R00936, EC 1.5.1.3). Catalysed by dihydrofolate reductase: dfrA (NCDO2118_1150). Alternatively: Tetrahydrofolate + NADP+ <=> Dihydrofolate + NADPH + H+ (R00939, EC 1.5.1.3). Catalysed by dihydrofolate reductase: dfrA.

Reaction sequence 3:
1) Pyruvate <=> (S)-2-Acetolactate. (S)-2-Acetolactate + CO2 <=> 2 Pyruvate (R00226, EC 2.2.1.6). Catalysed by acetolactate synthase I/II/III large subunit: als (NCDO2118_1182), ilvB (NCDO2118_1234); acetolactate synthase I/III small subunit: ilvH (NCDO2118_1235).
2) (S)-2-Acetolactate <=> 3-Hydroxy-3-methyl-2-oxobutanoic acid (R05071, EC 1.1.1.86). Catalysed by ketol-acid reductoisomerase: ilvC (NCDO2118_1236).
3) 3-Hydroxy-3-methyl-2-oxobutanoic acid => (R)-2,3-Dihydroxy-3-methylbutanoate. (R)-2,3-Dihydroxy-3-methylbutanoate + NADP+ <=> 3-Hydroxy-3-methyl-2-oxobutanoic acid + NADPH + H+ (R04440, EC 1.1.1.86). Catalysed by ketol-acid reductoisomerase: ilvC.
* Alternative to steps 2-3: (S)-2-Acetolactate => (R)-2,3-Dihydroxy-3-methylbutanoate. (R)-2,3-Dihydroxy-3-methylbutanoate + NADP+ <=> (S)-2-Acetolactate + NADPH + H+ (R04439, EC 1.1.1.86). Catalysed by ketol-acid reductoisomerase: ilvC.
4) (R)-2,3-Dihydroxy-3-methylbutanoate <=> 3-Methyl-2-oxobutanoic acid. (R)-2,3-Dihydroxy-3-methylbutanoate <=> 3-Methyl-2-oxobutanoic acid + H2O (R04441, EC 4.2.1.9). Catalysed by dihydroxy-acid dehydratase: ilvD (NCDO2118_1233).
5) 3-Methyl-2-oxobutanoic acid <=> L-Valine. L-Valine + 2-Oxoglutarate <=> 3-Methyl-2-oxobutanoic acid + L-Glutamate (R01214, EC 2.6.1.42). Catalysed by branched-chain amino acid aminotransferase: bcaT (NCDO2118_1317).
6) New starting compound: 2-Oxobutanoate <=> (S)-2-Aceto-2-hydroxybutanoate. Pyruvate + 2-Oxobutanoate <=> (S)-2-Aceto-2-hydroxybutanoate + CO2 (R08648, EC 2.2.1.6). Catalysed by acetolactate synthase I/II/III large subunit: als, ilvB; acetolactate synthase I/III small subunit: ilvH.
7) (S)-2-Aceto-2-hydroxybutanoate <=> (R)-3-Hydroxy-3-methyl-2-oxopentanoate (R05069, EC 1.1.1.86). Catalysed by ketol-acid reductoisomerase: ilvC.
8) (R)-3-Hydroxy-3-methyl-2-oxopentanoate => (R)-2,3-Dihydroxy-3-methylpentanoate. (R)-2,3-Dihydroxy-3-methylpentanoate + NADP+ <=> (R)-3-Hydroxy-3-methyl-2-oxopentanoate + NADPH + H+ (R05068, EC 1.1.1.86). Catalysed by ketol-acid reductoisomerase: ilvC.
9) (R)-2,3-Dihydroxy-3-methylpentanoate <=> (S)-3-Methyl-2-oxopentanoic acid. (R)-2,3-Dihydroxy-3-methylpentanoate <=> (S)-3-Methyl-2-oxopentanoic acid + H2O (R05070, EC 4.2.1.9). Catalysed by dihydroxy-acid dehydratase: ilvD.
10) (S)-3-Methyl-2-oxopentanoic acid <=> L-Isoleucine. L-Isoleucine + 2-Oxoglutarate <=> (S)-3-Methyl-2-oxopentanoic acid + L-Glutamate (R02199, EC 2.6.1.42). Catalysed by branched-chain amino acid aminotransferase: bcaT.

Reaction sequence 4:
1) 5-Phospho-alpha-D-ribose 1-diphosphate + L-Glutamine <=> 5-Phosphoribosylamine. 5-Phosphoribosylamine + Diphosphate + L-Glutamate <=> L-Glutamine + 5-Phospho-alpha-D-ribose 1-diphosphate + H2O (R01072, EC 2.4.2.14). Catalysed by amidophosphoribosyltransferase: purF (NCDO2118_1548).
2) 5-Phosphoribosylamine <=> 5'-Phosphoribosylglycinamide. ATP + 5-Phosphoribosylamine + Glycine <=> ADP + Orthophosphate + 5'-Phosphoribosylglycinamide (R04144, EC 6.3.4.13). Catalysed by phosphoribosylamine---glycine ligase: purD (NCDO2118_1534).
3) 5'-Phosphoribosylglycinamide <=> 5'-Phosphoribosyl-N-formylglycinamide. 10-Formyltetrahydrofolate + 5'-Phosphoribosylglycinamide <=> Tetrahydrofolate + 5'-Phosphoribosyl-N-formylglycinamide (R04325, EC 2.1.2.2). Catalysed by phosphoribosylglycinamide formyltransferase 1: purN (NCDO2118_1543).
4) 5'-Phosphoribosyl-N-formylglycinamide <=> 2-(Formamido)-N1-(5'-phosphoribosyl)acetamidine. ATP + 5'-Phosphoribosyl-N-formylglycinamide + L-Glutamine + H2O <=> ADP + Orthophosphate + 2-(Formamido)-N1-(5'-phosphoribosyl)acetamidine + L-Glutamate (R04463, EC 6.3.5.3). Catalysed by phosphoribosylformylglycinamidine synthase subunit PurS: purS (NCDO2118_1552); phosphoribosylformylglycinamidine synthase subunit PurQ / glutaminase: purQ (NCDO2118_1551); phosphoribosylformylglycinamidine synthase subunit PurL: purL (NCDO2118_1550).
5) 2-(Formamido)-N1-(5'-phosphoribosyl)acetamidine <=> Aminoimidazole ribotide. ATP + 2-(Formamido)-N1-(5'-phosphoribosyl)acetamidine <=> ADP + Orthophosphate + Aminoimidazole ribotide (R04208, EC 6.3.3.1). Catalysed by phosphoribosylformylglycinamidine cyclo-ligase: purM (NCDO2118_1544).
6) Aminoimidazole ribotide <=> 5-Carboxyamino-1-(5-phospho-D-ribosyl)imidazole. ATP + Aminoimidazole ribotide + HCO3- <=> ADP + Orthophosphate + 5-Carboxyamino-1-(5-phospho-D-ribosyl)imidazole (R07404, EC 6.3.4.18). Catalysed by 5-(carboxyamino)imidazole ribonucleotide synthase: purK (NCDO2118_1532).
7) 5-Carboxyamino-1-(5-phospho-D-ribosyl)imidazole <=> 1-(5-Phospho-D-ribosyl)-5-amino-4-imidazolecarboxylate (R07405, EC 5.4.99.18). Catalysed by 5-(carboxyamino)imidazole ribonucleotide mutase: purE (NCDO2118_1533).
8) 1-(5-Phospho-D-ribosyl)-5-amino-4-imidazolecarboxylate <=> 1-(5'-Phosphoribosyl)-5-amino-4-(N-succinocarboxamide)-imidazole. ATP + 1-(5-Phospho-D-ribosyl)-5-amino-4-imidazolecarboxylate + L-Aspartate <=> ADP + Orthophosphate + 1-(5'-Phosphoribosyl)-5-amino-4-(N-succinocarboxamide)-imidazole (R04591, EC 6.3.2.6). Catalysed by phosphoribosylaminoimidazole-succinocarboxamide synthase: purC (NCDO2118_1553).
9) 1-(5'-Phosphoribosyl)-5-amino-4-(N-succinocarboxamide)-imidazole <=> 1-(5'-Phosphoribosyl)-5-amino-4-imidazolecarboxamide. 1-(5'-Phosphoribosyl)-5-amino-4-(N-succinocarboxamide)-imidazole <=> Fumarate + 1-(5'-Phosphoribosyl)-5-amino-4-imidazolecarboxamide (R04559, EC 4.3.2.2). Catalysed by adenylosuccinate lyase: purB (NCDO2118_1743).
10) 1-(5'-Phosphoribosyl)-5-amino-4-imidazolecarboxamide <=> 1-(5'-Phosphoribosyl)-5-formamido-4-imidazolecarboxamide. 10-Formyltetrahydrofolate + 1-(5'-Phosphoribosyl)-5-amino-4-imidazolecarboxamide <=> Tetrahydrofolate + 1-(5'-Phosphoribosyl)-5-formamido-4-imidazolecarboxamide (R04560, EC 2.1.2.3). Catalysed by phosphoribosylaminoimidazolecarboxamide formyltransferase / IMP cyclohydrolase: purH (NCDO2118_1538).
11) 1-(5'-Phosphoribosyl)-5-formamido-4-imidazolecarboxamide <=> IMP. IMP + H2O <=> 1-(5'-Phosphoribosyl)-5-formamido-4-imidazolecarboxamide (R01127, EC 3.5.4.10). Catalysed by phosphoribosylaminoimidazolecarboxamide formyltransferase / IMP cyclohydrolase: purH.

Reaction sequence 5:
1) 5-Phospho-alpha-D-ribose 1-diphosphate <=> 1-(5-Phospho-D-ribosyl)-ATP. 1-(5-Phospho-D-ribosyl)-ATP + Diphosphate <=> ATP + 5-Phospho-alpha-D-ribose 1-diphosphate (R01071, EC 2.4.2.17). Catalysed by ATP phosphoribosyltransferase: hisG (NCDO2118_1217); ATP phosphoribosyltransferase regulatory subunit: hisZ (NCDO2118_1216).
2) 1-(5-Phospho-D-ribosyl)-ATP <=> Phosphoribosyl-AMP. 1-(5-Phospho-D-ribosyl)-ATP + H2O <=> Phosphoribosyl-AMP + Diphosphate (R04035, EC 3.6.1.31). Catalysed by phosphoribosyl-AMP cyclohydrolase / phosphoribosyl-ATP pyrophosphohydrolase: hisI (NCDO2118_1225).
3) Phosphoribosyl-AMP <=> 5-(5-Phospho-D-ribosylaminoformimino)-1-(5-phosphoribosyl)-imidazole-4-carboxamide. Phosphoribosyl-AMP + H2O <=> 5-(5-Phospho-D-ribosylaminoformimino)-1-(5-phosphoribosyl)-imidazole-4-carboxamide (R04037, EC 3.5.4.19). Catalysed by phosphoribosyl-AMP cyclohydrolase / phosphoribosyl-ATP pyrophosphohydrolase: hisI.
4) 5-(5-Phospho-D-ribosylaminoformimino)-1-(5-phosphoribosyl)-imidazole-4-carboxamide <=> N-(5'-Phospho-D-1'-ribulosylformimino)-5-amino-1-(5''-phospho-D-ribosyl)-4-imidazolecarboxamide (R04640, EC 5.3.1.16). Catalysed by phosphoribosylformimino-5-aminoimidazole carboxamide ribotide isomerase: hisA (NCDO2118_1223).
5) N-(5'-Phospho-D-1'-ribulosylformimino)-5-amino-1-(5''-phospho-D-ribosyl)-4-imidazolecarboxamide <=> D-erythro-1-(Imidazol-4-yl)glycerol 3-phosphate. N-(5'-Phospho-D-1'-ribulosylformimino)-5-amino-1-(5''-phospho-D-ribosyl)-4-imidazolecarboxamide + L-Glutamine <=> D-erythro-1-(Imidazol-4-yl)glycerol 3-phosphate + 1-(5'-Phosphoribosyl)-5-amino-4-imidazolecarboxamide + L-Glutamate (R04558, EC 4.3.2.10). Catalysed by imidazole glycerol-phosphate synthase subunit HisF: hisF (NCDO2118_1224); imidazole glycerol-phosphate synthase subunit HisH: hisH (NCDO2118_1222).
6) D-erythro-1-(Imidazol-4-yl)glycerol 3-phosphate <=> 3-(Imidazol-4-yl)-2-oxopropyl phosphate. D-erythro-1-(Imidazol-4-yl)glycerol 3-phosphate <=> 3-(Imidazol-4-yl)-2-oxopropyl phosphate + H2O (R03457, EC 4.2.1.19). Catalysed by imidazoleglycerol-phosphate dehydratase: hisB (NCDO2118_1220).
7) 3-(Imidazol-4-yl)-2-oxopropyl phosphate <=> L-Histidinol phosphate. L-Histidinol phosphate + 2-Oxoglutarate <=> 3-(Imidazol-4-yl)-2-oxopropyl phosphate + L-Glutamate (R03243, EC 2.6.1.9). Catalysed by histidinol-phosphate aminotransferase: hisC (NCDO2118_1215).
8) L-Histidinol phosphate <=> L-Histidinol. L-Histidinol phosphate + H2O <=> L-Histidinol + Orthophosphate (R03013, EC 3.1.3.15). Catalysed by histidinol-phosphatase (PHP family): hisK (NCDO2118_1226).
9) L-Histidinol <=> L-Histidinal. L-Histidinol + NAD+ <=> L-Histidinal + NADH + H+ (R03012, EC 1.1.1.23). Catalysed by histidinol dehydrogenase: hisD (NCDO2118_1218).
10) L-Histidinal <=> L-Histidine. L-Histidinal + H2O + NAD+ <=> L-Histidine + NADH + H+ (R01163, EC 1.1.1.23). Catalysed by histidinol dehydrogenase: hisD.

Reaction sequence 6:
1) alpha-D-Glucose <=> alpha-D-Glucose 6-phosphate. ATP + alpha-D-Glucose <=> ADP + alpha-D-Glucose 6-phosphate (R01786, EC 2.7.1.2). Catalysed by glucokinase: glk (NCDO2118_2132).
2) alpha-D-Glucose 6-phosphate <=> D-Fructose 6-phosphate (R13199, EC 5.3.1.9). Catalysed by glucose-6-phosphate isomerase: pgi (NCDO2118_2272).
3) D-Fructose 6-phosphate <=> D-Fructose 1,6-bisphosphate. ATP + D-Fructose 6-phosphate <=> ADP + D-Fructose 1,6-bisphosphate (R00756, EC 2.7.1.11). Catalysed by 6-phosphofructokinase 1: pfkA (NCDO2118_1386).
4) D-Fructose 1,6-bisphosphate <=> Glycerone phosphate + D-Glyceraldehyde 3-phosphate (R01068, EC 4.1.2.13). Catalysed by fructose-bisphosphate aldolase, class II: fba (NCDO2118_2029).
5) Glycerone phosphate <=> D-Glyceraldehyde 3-phosphate. D-Glyceraldehyde 3-phosphate <=> Glycerone phosphate (R01015, EC 5.3.1.1). Catalysed by triosephosphate isomerase (TIM): tpiA (NCDO2118_1134).
6) D-Glyceraldehyde 3-phosphate <=> 3-Phospho-D-glyceroyl phosphate. D-Glyceraldehyde 3-phosphate + Orthophosphate + NAD+ <=> 3-Phospho-D-glyceroyl phosphate + NADH + H+ (R01061, EC 1.2.1.12). Catalysed by glyceraldehyde 3-phosphate dehydrogenase (phosphorylating): gapA (NCDO2118_0542), gapB (NCDO2118_2367).
7) 3-Phospho-D-glyceroyl phosphate <=> 3-Phospho-D-glycerate. ATP + 3-Phospho-D-glycerate <=> ADP + 3-Phospho-D-glyceroyl phosphate (R01512, EC 2.7.2.3). Catalysed by phosphoglycerate kinase: pgk (NCDO2118_0240).
8) 3-Phospho-D-glycerate <=> 2-Phospho-D-glycerate. 2-Phospho-D-glycerate <=> 3-Phospho-D-glycerate (R01518, EC 5.4.2.11). Catalysed by 2,3-bisphosphoglycerate-dependent phosphoglycerate mutase: gpmA (NCDO2118_0399), NCDO2118_1822.
9) 2-Phospho-D-glycerate <=> Phosphoenolpyruvate. 2-Phospho-D-glycerate <=> Phosphoenolpyruvate + H2O (R00658, EC 4.2.1.11). Catalysed by enolase 1/2/3: enoA (NCDO2118_0274), eno (NCDO2118_0637).
10) Phosphoenolpyruvate <=> Pyruvate. ATP + Pyruvate <=> ADP + Phosphoenolpyruvate (R00200, EC 2.7.1.40). Catalysed by pyruvate kinase: pyk1 (NCDO2118_0096), pyk2 (NCDO2118_1385).

Reaction sequence 7:
1) GTP <=> 2,5-Diamino-6-(5-phospho-D-ribosylamino)pyrimidin-4(3H)-one. GTP + 4 H2O <=> Formate + 2,5-Diamino-6-(5-phospho-D-ribosylamino)pyrimidin-4(3H)-one + 2 Orthophosphate (R00425, EC 3.5.4.25). Catalysed by GTP cyclohydrolase II: ribA (NCDO2118_0098); 3,4-dihydroxy 2-butanone 4-phosphate synthase / GTP cyclohydrolase II: ribBA (NCDO2118_1052).
2) 2,5-Diamino-6-(5-phospho-D-ribosylamino)pyrimidin-4(3H)-one <=> 5-Amino-6-(5'-phosphoribosylamino)uracil. 2,5-Diamino-6-(5-phospho-D-ribosylamino)pyrimidin-4(3H)-one + H2O <=> 5-Amino-6-(5'-phosphoribosylamino)uracil + Ammonia (R03459, EC 3.5.4.26). Catalysed by diaminohydroxyphosphoribosylaminopyrimidine deaminase / 5-amino-6-(5-phosphoribosylamino)uracil reductase: ribD (NCDO2118_1050).
3) 5-Amino-6-(5'-phosphoribosylamino)uracil <=> 5-Amino-6-(5'-phospho-D-ribitylamino)uracil. 5-Amino-6-(5'-phospho-D-ribitylamino)uracil + NADP+ <=> 5-Amino-6-(5'-phosphoribosylamino)uracil + NADPH + H+ (R03458, EC 1.1.1.193). Catalysed by diaminohydroxyphosphoribosylaminopyrimidine deaminase / 5-amino-6-(5-phosphoribosylamino)uracil reductase: ribD.
4) 5-Amino-6-(5'-phospho-D-ribitylamino)uracil <=> 5-Amino-6-(1-D-ribitylamino)uracil. 5-Amino-6-(5'-phospho-D-ribitylamino)uracil + H2O <=> 5-Amino-6-(1-D-ribitylamino)uracil + Orthophosphate (R07280, EC 3.1.3.104). Catalysed by 5-amino-6-(5-phospho-D-ribitylamino)uracil phosphatase: NCDO2118_1840.
5) New starting compound: D-Ribulose 5-phosphate <=> L-3,4-Dihydroxybutan-2-one 4-phosphate. D-Ribulose 5-phosphate <=> L-3,4-Dihydroxybutan-2-one 4-phosphate + Formate (R07281, EC 4.1.99.12). Catalysed by 3,4-dihydroxy 2-butanone 4-phosphate synthase / GTP cyclohydrolase II: ribBA.
6) 5-Amino-6-(1-D-ribitylamino)uracil + L-3,4-Dihydroxybutan-2-one 4-phosphate <=> 6,7-Dimethyl-8-(D-ribityl)lumazine. 5-Amino-6-(1-D-ribitylamino)uracil + L-3,4-Dihydroxybutan-2-one 4-phosphate <=> 6,7-Dimethyl-8-(D-ribityl)lumazine + 2 H2O + Orthophosphate (R04457, EC 2.5.1.78). Catalysed by 6,7-dimethyl-8-ribityllumazine synthase: ribH (NCDO2118_1053).
7) 6,7-Dimethyl-8-(D-ribityl)lumazine <=> Riboflavin. 2 6,7-Dimethyl-8-(D-ribityl)lumazine <=> Riboflavin + 5-Amino-6-(1-D-ribitylamino)uracil (R00066, EC 2.5.1.9). Catalysed by riboflavin synthase: ribB (NCDO2118_1051).
8) Riboflavin <=> FMN. ATP + Riboflavin <=> ADP + FMN (R00549, EC 2.7.1.26). Catalysed by riboflavin kinase / FMN adenylyltransferase: ribC (NCDO2118_1128).
9) FMN <=> FAD. ATP + FMN <=> Diphosphate + FAD (R00161, EC 2.7.7.2). Catalysed by riboflavin kinase / FMN adenylyltransferase: ribC.

Reaction sequence 8:
1) Chorismate <=> Isochorismate (R01717, EC 5.4.4.2). Catalysed by menaquinone-specific isochorismate synthase: menF (NCDO2118_0748).
2) Isochorismate <=> 2-Succinyl-5-enolpyruvyl-6-hydroxy-3-cyclohexene-1-carboxylate. Isochorismate + 2-Oxoglutarate <=> 2-Succinyl-5-enolpyruvyl-6-hydroxy-3-cyclohexene-1-carboxylate + CO2 (R08165, EC 2.2.1.9). Catalysed by 2-succinyl-5-enolpyruvyl-6-hydroxy-3-cyclohexene-1-carboxylate synthase: menD (NCDO2118_0747).
3) 2-Succinyl-5-enolpyruvyl-6-hydroxy-3-cyclohexene-1-carboxylate <=> (1R,6R)-6-Hydroxy-2-succinylcyclohexa-2,4-diene-1-carboxylate. 2-Succinyl-5-enolpyruvyl-6-hydroxy-3-cyclohexene-1-carboxylate <=> (1R,6R)-6-Hydroxy-2-succinylcyclohexa-2,4-diene-1-carboxylate + Pyruvate (R08166, EC 4.2.99.20). Catalysed by 2-succinyl-6-hydroxy-2,4-cyclohexadiene-1-carboxylate synthase: menX (NCDO2118_0746).
4) (1R,6R)-6-Hydroxy-2-succinylcyclohexa-2,4-diene-1-carboxylate <=> 2-Succinylbenzoate. 2-Succinylbenzoate + H2O <=> (1R,6R)-6-Hydroxy-2-succinylcyclohexa-2,4-diene-1-carboxylate (R04031, EC 4.2.1.113). Catalysed by o-succinylbenzoate synthase: menC (NCDO2118_0743).
5) 2-Succinylbenzoate <=> 2-Succinylbenzoyl-CoA. ATP + 2-Succinylbenzoate + CoA <=> AMP + Diphosphate + 2-Succinylbenzoyl-CoA (R04030, EC 6.2.1.26). Catalysed by o-succinylbenzoate---CoA ligase: menE (NCDO2118_0744).
6) 2-Succinylbenzoyl-CoA <=> 1,4-Dihydroxy-2-naphthoyl-CoA. 2-Succinylbenzoyl-CoA <=> 1,4-Dihydroxy-2-naphthoyl-CoA + H2O (R07263, EC 4.1.3.36). Catalysed by naphthoate synthase: menB (NCDO2118_0745).
7) 1,4-Dihydroxy-2-naphthoyl-CoA <=> 1,4-Dihydroxy-2-naphthoate. 1,4-Dihydroxy-2-naphthoyl-CoA + H2O <=> 1,4-Dihydroxy-2-naphthoate + CoA (R07262, EC 3.1.2.28). Catalysed by 1,4-dihydroxy-2-naphthoyl-CoA hydrolase: NCDO2118_0742.
8) 1,4-Dihydroxy-2-naphthoate + all-trans-Polyprenyl diphosphate <=> Demethylmenaquinol. all-trans-Polyprenyl diphosphate + 1,4-Dihydroxy-2-naphthoate <=> Demethylmenaquinol + Diphosphate + CO2 (R10757, EC 2.5.1.74). Catalysed by 1,4-dihydroxy-2-naphthoate polyprenyltransferase: NCDO2118_0177.
9) Demethylmenaquinol <=> Menaquinol. Demethylmenaquinol + S-Adenosyl-L-methionine <=> Menaquinol + S-Adenosyl-L-homocysteine (R09736, EC 2.1.1.163). Catalysed by demethylmenaquinone methyltransferase / 2-methoxy-6-polyprenyl-1,4-benzoquinol methylase: ubiE (NCDO2118_1770).

Reaction sequence 9:
1) Oxaloacetate + Acetyl-CoA <=> Citrate. Citrate + CoA <=> Acetyl-CoA + H2O + Oxaloacetate (R00351, EC 2.3.3.1, 2.3.3.5). Catalysed by citrate synthase: gltA (NCDO2118_0648).
2) Citrate <=> Isocitrate. Citrate <=> cis-Aconitate + H2O (R01325, EC 4.2.1.3). Catalysed by aconitate hydratase: citB (NCDO2118_0649). Then: Isocitrate <=> cis-Aconitate + H2O (R01900, EC 4.2.1.3). Catalysed by aconitate hydratase: citB. Alternatively: Citrate <=> Isocitrate (R01324, EC 4.2.1.3). Catalysed by aconitate hydratase: citB.
3) Isocitrate <=> 2-Oxoglutarate. Isocitrate + NADP+ <=> Oxalosuccinate + NADPH + H+ (R01899, EC 1.1.1.42). Catalysed by isocitrate dehydrogenase: icd (NCDO2118_0650). Then: Oxalosuccinate <=> 2-Oxoglutarate + CO2 (R00268, EC 1.1.1.42). Catalysed by isocitrate dehydrogenase: icd. Alternatively: Isocitrate + NADP+ <=> 2-Oxoglutarate + CO2 + NADPH + H+ (R00267, EC 1.1.1.42). Catalysed by isocitrate dehydrogenase: icd.

Reaction sequence 10:
1) D-Fructose 6-phosphate <=> D-Glucosamine 6-phosphate. L-Glutamine + D-Fructose 6-phosphate <=> L-Glutamate + D-Glucosamine 6-phosphate (R00768, EC 2.6.1.16). Catalysed by glutamine---fructose-6-phosphate transaminase (isomerizing): glmS (NCDO2118_1063).

The pathway described above: Metabolic pathways - Lactococcus lactis subsp. lactis NCDO 2118
KEGG pathway llx01100
Class: Pathway map
